One subsystem of AGORA2 Acinetobacter baumannii AB 1595 8, a genome-scale metabolic model of Acinetobacter baumannii AB 1595 8, version 2.01: 15 reactions and 7 genes.

reaction | equation | compartment | EC | gene rule | PMID
8-amino-7-oxononanoate synthase | L-alanine + H+ + Pimeloyl-CoA <-> 8-Amino-7-oxononanoate + CO2 + CoA | cytosol | 2.3.1.47 | - | -
adenosylmethionine-8-amino-7-oxononanoate transaminase | 8-Amino-7-oxononanoate + S-Adenosyl-L-methionine <-> S-Adenosyl-4-methylthio-2-oxobutanoate + 7,8-Diaminononanoate | cytosol | 2.6.1.62 | 1221248.3.1536.peg | -
dethiobiotin synthase | ATP + CO2 + 7,8-Diaminononanoate -> ADP + Dethiobiotin + 3 H+ + phosphate | cytosol | 6.3.3.3 | 1221248.3.1533.peg | -
Biotin synthase | S-Adenosyl-L-methionine + Dethiobiotin + Sulfur -> Biotin + 5-Deoxyadenosine + H+ + L-methionine | cytosol | 2.8.1.6 | 1221248.3.699.peg | -
biotin-carboxyl-carrier-protein:carbon-dioxide ligase (ADP-forming) | Holocarboxylase (biotin covalent bound to Lys residue of apoC) + ATP + Bicarbonate -> ADP + Carboxybiotin-carboxyl-carrier protein + H+ + phosphate | cytosol | - | (B744_RS0111150 or B744_RS0107875) and unknown genes and (B744_RS0107870 or B744_RS0111150) | -
Malonyl-CoA methyltransferase BioC | S-Adenosyl-L-methionine + Malonyl-CoA -> S-Adenosyl-L-homocysteine + Malonyl-CoA methyl ester | cytosol | 2.1.1.197 | - | -
Malonyl-CoA condensation catalyzed by FabH | H+ + Malonyl-[acyl-carrier protein] + Malonyl-CoA methyl ester -> 3-ketoglutaryl-ACP methyl ester + CO2 + CoA | cytosol | - | - | -
3-ketoacyl-ACP-reductase (FabG) | 3-ketoglutaryl-ACP methyl ester + H+ + NADPH -> 3-hydroxyglutaryl-ACP methyl ester + NADP+ | cytosol | - | - | -
3-hydroxyacyl-ACP-dehydratase (FabZ) | 3-hydroxyglutaryl-ACP methyl ester -> Enoylglutaryl-ACP methyl ester + H2O | cytosol | - | - | -
Enoyl-ACP-reductase (FabI) | Enoylglutaryl-ACP methyl ester + H+ + NADPH -> Glutaryl-ACP methyl ester + NADP+ | cytosol | - | - | -
Glutaryl-ACP condensation catalyzed by FabB or FabF | Glutaryl-ACP methyl ester + H+ + Malonyl-[acyl-carrier protein] -> 3-ketopimeloyl-ACP methyl ester + acyl carrier protein + CO2 | cytosol | - | - | -
3-ketoacyl-ACP-reductase (FabG) | 3-ketopimeloyl-ACP methyl ester + H+ + NADPH -> 3-hydroxypimeloyl-ACP methyl ester + NADP+ | cytosol | - | - | -
3-hydroxyacyl-ACP-dehydratase (FabZ) | 3-hydroxypimeloyl-ACP methyl ester -> Enoylpimeloyl-ACP methyl ester + H2O | cytosol | - | - | -
Enoyl-ACP-reductase (FabI) | Enoylpimeloyl-ACP methyl ester + H+ + NADPH -> NADP+ + Pimeloyl-ACP methyl ester | cytosol | - | - | -
Cleavage of ester from pimeloyl-ACP methyl ester (BioH) | H2O + Pimeloyl-ACP methyl ester -> H+ + methanol + Pimeloyl-ACP | cytosol | 3.1.1.85 | 1221248.3.1537_6.peg | -

Subsystem: Biotin metabolism